Oxidative Phosphorylation in Methylacidiphilum fumariolicum SolV
Subsystem of KBase model GCF_000953475.1, a genome-scale metabolic model of Methylacidiphilum fumariolicum SolV. It holds 10 reactions and 18 genes.
The model file names no subsystems; reactions are grouped by the subsystem or pathway that their identifiers have in BiGG, VMH, KEGG or MetaCyc, so a group may be only a fragment of its pathway.

1. hydrogenase (ubiquinone-8: 2 protons), EC 1.18.99.1
   2 H+ [cytosol] + H2 [cytosol] + Ubiquinone-8 [cytosol] => 2 H+ [extracellular space] + Ubiquinol-8 [cytosol]
   Genes: (MFUMSOLV_RS05800 and MFUMSOLV_RS08465 and MFUMSOLV_RS08470 and MFUMSOLV_RS05795) or (MFUMSOLV_RS09470 and MFUMSOLV_RS09455 and MFUMSOLV_RS05805 and MFUMSOLV_RS09450 and MFUMSOLV_RS09475)

2. succinate dehyrdogenase
   FADH2 + Ubiquinone-8 => FAD + H+ + Ubiquinol-8  (cytosol)
   Genes: MFUMSOLV_RS03545 and MFUMSOLV_RS03540

3. quinone reductase, EC 1.6.5.2, 1.6.5.3
   NADH + H+ + 2-Demethylmenaquinone 8 => NAD + 2-Demethylmenaquinol 8  (cytosol)
   Genes: MFUMSOLV_RS00830

4. NAD(P) transhydrogenase, EC 1.6.1.1
   NADH [cytosol] + NADP [cytosol] + 2 H+ [extracellular space] <=> NAD [cytosol] + NADPH [cytosol] + 2 H+ [cytosol]
   Genes: MFUMSOLV_RS07585 and MFUMSOLV_RS04885 and MFUMSOLV_RS04895

5. Nitrate reductase (Ubiquinol-8), EC 1.7.99.4
   2 H+ [cytosol] + Nitrate [cytosol] + Ubiquinol-8 [cytosol] => H2O [cytosol] + 2 H+ [extracellular space] + Nitrite [cytosol] + Ubiquinone-8 [cytosol]
   Genes: MFUMSOLV_RS06995

6. Nitrate reductase (Menaquinol-8)
   2 H+ [cytosol] + Nitrate [cytosol] + Menaquinol 8 [cytosol] <=> H2O [cytosol] + 2 H+ [extracellular space] + Nitrite [cytosol] + Menaquinone 8 [cytosol]
   Genes: MFUMSOLV_RS07000 or MFUMSOLV_RS06995

7. NADH dehydrogenase (menaquinone-8 & 0 protons), EC 1.6.5.3
   NADH + H+ + Menaquinone 8 => NAD + Menaquinol 8  (cytosol)
   Genes: MFUMSOLV_RS00830

8. cytochrome oxidase bd (menaquinol-8: 2 protons)
   0.5 O2 [cytosol] + 2 H+ [cytosol] + Menaquinol 8 [cytosol] => H2O [cytosol] + 2 H+ [extracellular space] + Menaquinone 8 [cytosol]
   Genes: MFUMSOLV_RS03535

9. Hydrogenase (menaquinone8: 2 protons), EC 1.18.99.1
   2 H+ [cytosol] + H2 [cytosol] + Menaquinone 8 [cytosol] => 2 H+ [extracellular space] + Menaquinol 8 [cytosol]
   Genes: MFUMSOLV_RS08470 and MFUMSOLV_RS08465 and MFUMSOLV_RS05800 and MFUMSOLV_RS05795

10. Hydrogenase (Demethylmenaquinone-8: 2 protons), EC 1.18.99.1
   2 H+ [cytosol] + H2 [cytosol] + 2-Demethylmenaquinone 8 [cytosol] => 2 H+ [extracellular space] + 2-Demethylmenaquinol 8 [cytosol]
   Genes: MFUMSOLV_RS08470 and MFUMSOLV_RS08465 and MFUMSOLV_RS05800 and MFUMSOLV_RS05795

Genes: MFUMSOLV_RS05800, MFUMSOLV_RS08465, MFUMSOLV_RS08470, MFUMSOLV_RS05795, MFUMSOLV_RS09470, MFUMSOLV_RS09455, MFUMSOLV_RS05805, MFUMSOLV_RS09450, MFUMSOLV_RS09475, MFUMSOLV_RS03545, MFUMSOLV_RS03540, MFUMSOLV_RS00830, MFUMSOLV_RS07585, MFUMSOLV_RS04885, MFUMSOLV_RS04895, MFUMSOLV_RS07000, MFUMSOLV_RS06995, MFUMSOLV_RS03535